Cysteine Metabolism in an organism or community that the file does not name
Subsystem of iEZ481_Citrate-MOPS (JuBiotech/Supplement_to_Heinzel_et_al._MaxEnt_2024), a genome-scale metabolic model of an organism or community that the file does not name. It holds 9 reactions and 9 genes.

1. cysI
   3 h2o + 3 nadp + h2s <=> 5 h + 3 nadph + so3  (cytoplasm)
   Genes: cysI

2. cysND
   atp + h2o + gtp + so3 <=> pi + gdp + ppi + aps  (cytoplasm)
   Genes: cysND

3. cysH_1
   trdrd + aps => 2 h + amp + trdox + so3  (cytoplasm)
   Genes: cysH_1

4. cysC
   atp + aps <=> h + adp + paps  (cytoplasm)
   Genes: cysC

5. cysH_2
   trdrd + paps => 2 h + trdox + so3 + pap  (cytoplasm)
   Genes: cysH_2

6. unk_34
   h2o + pap => pi + amp  (cytoplasm)
   Genes: unk_34

7. cysE
   accoa + ser-L => coa + acser  (cytoplasm)
   Genes: cysE

8. cysKM
   h2s + acser => h + ac + cys-L  (cytoplasm)
   Genes: cysKM

9. ureA
   urea => co2 + 2 nh3  (cytoplasm)
   Genes: ureA